Sulfur metabolism in an organism or community that the file does not name
Subsystem of 1496.2543.PATRIC.KEGGprot.bhi (csbl/cdifficile_diet_interactions), a genome-scale metabolic model of an organism or community that the file does not name. It holds 4 reactions and 5 genes.
The model file names no subsystems; reactions are grouped by the subsystem or pathway that their identifiers have in BiGG, VMH, KEGG or MetaCyc, so a group may be only a fragment of its pathway.
Gene identifiers with a prefix, such as cdf:CD630_15350, appear to be sequence matches in KEGG and can belong to other species.

- HCN + H2S2O3 <-> Thiocyanate + H+ + Sulfite in the cytosol. thiosulfate:cyanide sulfurtranserase (EC 2.8.1.1), encoded by cdf:CD630_15350.
- Alkanesulfonate + O2 + FMNH2 <-> RCHO + H2O + FMN + Sulfite in the cytosol. alkanesulfonate, reduced-FMN:oxygen oxidoreductase (EC 1.14.14.5), encoded by pam:PANA_1376.
- H2O + 3-phosphoadenylylsulfate -> Phosphate + APS in the cytosol. 3'-Phospho-5'-Adenylyl Sulfate 3'-Phosphohydrolase (EC 3.1.3.7), encoded by cdc:CD196_1175 or oho:Oweho_1258.
- Methyl sulfide + H2O + mql7 <-> DMSO + Menaquinol in the cytosol. dimethyl sulfide:menaquinone oxidoreductase (EC 1.8.5.3), encoded by vfi:VF_A0081.

Genes: cdf:CD630_15350, cdc:CD196_1175, oho:Oweho_1258, pam:PANA_1376, vfi:VF_A0081